# Nucleotide metabolism - Rothia kristinae
KEGG pathway rkr01232
Organism: Rothia kristinae (Prokaryotes > Bacteria > Actinomycetota > Rothia)
Derived from the reference map by orthology, which does not show that the pathway is active here.
Class: Pathway map

[Deoxyribonucleotide biosynthesis, ADP/GDP/CDP/UDP => dATP/dGTP/dCTP/dUTP (module M00053, complete in this genome)]
1. ADP => dADP. dADP + Thioredoxin disulfide + H2O <=> Thioredoxin + ADP (R02017, EC 1.17.4.1). Catalysed by ribonucleoside-diphosphate reductase alpha chain: nrdE (I6G21_09625); ribonucleoside-diphosphate reductase beta chain: nrdF (I6G21_09620).
2. dADP <=> dATP. ATP + dADP <=> ADP + dATP (R01137, EC 2.7.4.6). Catalysed by nucleoside-diphosphate kinase: ndk (I6G21_09790).
3. New starting compound: GDP => dGDP. dGDP + Thioredoxin disulfide + H2O <=> GDP + Thioredoxin (R02019, EC 1.17.4.1). Catalysed by ribonucleoside-diphosphate reductase alpha chain: nrdE; ribonucleoside-diphosphate reductase beta chain: nrdF.
4. dGDP <=> dGTP. ATP + dGDP <=> ADP + dGTP (R01857, EC 2.7.4.6). Catalysed by nucleoside-diphosphate kinase: ndk.
5. New starting compound: CDP => dCDP. dCDP + Thioredoxin disulfide + H2O <=> Thioredoxin + CDP (R02024, EC 1.17.4.1). Catalysed by ribonucleoside-diphosphate reductase alpha chain: nrdE; ribonucleoside-diphosphate reductase beta chain: nrdF.
6. dCDP <=> dCTP. ATP + dCDP <=> ADP + dCTP (R02326, EC 2.7.4.6). Catalysed by nucleoside-diphosphate kinase: ndk.
7. New starting compound: UDP <=> dUDP. dUDP + Thioredoxin disulfide + H2O <=> Thioredoxin + UDP (R02018, EC 1.17.4.1). Catalysed by ribonucleoside-diphosphate reductase alpha chain: nrdE; ribonucleoside-diphosphate reductase beta chain: nrdF.
8. dUDP <=> dUTP. ATP + dUDP <=> ADP + dUTP (R02331, EC 2.7.4.6). Catalysed by nucleoside-diphosphate kinase: ndk.

[Pyrimidine deoxyribonucleotide biosynthesis, UDP => dTTP (module M00938, complete in this genome)]
1. UDP <=> dUDP. Reaction R02018 (nrdE, nrdF), as in step 7 of module M00053.
2. dUDP <=> dUTP. Reaction R02331 (ndk), as in step 8 of module M00053.
3. dUTP => dUMP. dUTP + H2O <=> dUMP + Diphosphate (R02100, EC 3.6.1.23). Catalysed by dUTP diphosphatase: dut (I6G21_08360).
4. dUMP => dTMP. dUMP + 5,10-Methylenetetrahydrofolate <=> Dihydrofolate + dTMP (R02101, EC 2.1.1.45). Catalysed by thymidylate synthase: I6G21_01590.
5. dTMP => dTDP. ATP + dTMP <=> ADP + dTDP (R02094, EC 2.7.4.9). Catalysed by dTMP kinase: tmk (I6G21_05990).
6. dTDP <=> dTTP. ATP + dTDP <=> ADP + dTTP (R02093, EC 2.7.4.6). Catalysed by nucleoside-diphosphate kinase: ndk.

[Guanine ribonucleotide biosynthesis, IMP => GDP,GTP (module M00050, complete in this genome)]
1. IMP => Xanthosine 5'-phosphate. IMP + NAD+ + H2O <=> Xanthosine 5'-phosphate + NADH + H+ (R01130, EC 1.1.1.205). Catalysed by IMP dehydrogenase: I6G21_01060, guaB (I6G21_01065).
2. Xanthosine 5'-phosphate => GMP. ATP + Xanthosine 5'-phosphate + Ammonia <=> AMP + Diphosphate + GMP (R01230, EC 6.3.5.2). Catalysed by GMP synthase (glutamine-hydrolysing): guaA (I6G21_01040), I6G21_04080. Alternatively: ATP + Xanthosine 5'-phosphate + L-Glutamine + H2O <=> AMP + Diphosphate + GMP + L-Glutamate (R01231, EC 6.3.5.2). Catalysed by GMP synthase (glutamine-hydrolysing): guaA, I6G21_04080.
3. GMP <=> GDP. ATP + GMP <=> ADP + GDP (R00332, EC 2.7.4.8). Catalysed by guanylate kinase: gmk (I6G21_09000).
4. GDP <=> GTP. ATP + GDP <=> ADP + GTP (R00330, EC 2.7.4.6). Catalysed by nucleoside-diphosphate kinase: ndk.

[Pyrimidine ribonucleotide biosynthesis, UMP => UDP/UTP,CDP/CTP (module M00052, complete in this genome)]
1. UMP <=> UDP. ATP + UMP <=> ADP + UDP (R00158, EC 2.7.4.22). Catalysed by uridylate kinase: I6G21_07135.
2. UDP <=> UTP. ATP + UDP <=> ADP + UTP (R00156, EC 2.7.4.6). Catalysed by nucleoside-diphosphate kinase: ndk.
3. UTP => CTP. ATP + UTP + Ammonia <=> ADP + Orthophosphate + CTP (R00571, EC 6.3.4.2). Catalysed by CTP synthase: I6G21_07595. Alternatively: ATP + UTP + L-Glutamine + H2O <=> ADP + Orthophosphate + CTP + L-Glutamate (R00573, EC 6.3.4.2). Catalysed by CTP synthase: I6G21_07595.
4. CTP <=> CDP. ATP + CDP <=> ADP + CTP (R00570, EC 2.7.4.6). Catalysed by nucleoside-diphosphate kinase: ndk.

[Adenine ribonucleotide biosynthesis, IMP => ADP,ATP (module M00049, complete in this genome)]
1. IMP => N6-(1,2-Dicarboxyethyl)-AMP. GTP + IMP + L-Aspartate <=> GDP + Orthophosphate + N6-(1,2-Dicarboxyethyl)-AMP (R01135, EC 6.3.4.4). Catalysed by adenylosuccinate synthase: I6G21_05240.
2. N6-(1,2-Dicarboxyethyl)-AMP => AMP. N6-(1,2-Dicarboxyethyl)-AMP <=> Fumarate + AMP (R01083, EC 4.3.2.2). Catalysed by adenylosuccinate lyase: purB (I6G21_02520).
3. AMP <=> ADP. ATP + AMP <=> 2 ADP (R00127, EC 2.7.4.3). Catalysed by adenylate kinase: I6G21_01230.
4. ADP <=> ATP. ATP + NDP <=> ADP + Nucleoside triphosphate (R00331, EC 2.7.4.6). Catalysed by nucleoside-diphosphate kinase: ndk.

[Adenine ribonucleotide degradation, AMP => Urate (module M00958, partly present)]
1. AMP => IMP. Reaction R00181. No gene is listed for this step.
2. IMP => Inosine. IMP + H2O <=> Inosine + Orthophosphate (R01126, EC 3.1.3.5). Catalysed by 5'-nucleotidase: I6G21_02735; 5'-nucleotidase: I6G21_07700.
3. From the substrate of step 1: AMP => Adenosine. AMP + H2O <=> Adenosine + Orthophosphate (R00183, EC 3.1.3.5). Catalysed by 5'-nucleotidase: I6G21_02735; 5'-nucleotidase: I6G21_07700.
4. Adenosine => Inosine. Adenosine + H2O <=> Inosine + Ammonia (R01560, EC 3.5.4.4). Catalysed by purine-nucleoside/S-methyl-5'-thioadenosine phosphorylase / adenosine deaminase: I6G21_07980.
5. Inosine <=> Hypoxanthine. Inosine + Orthophosphate <=> Hypoxanthine + alpha-D-Ribose 1-phosphate (R01863, EC 2.4.2.1). Catalysed by purine-nucleoside phosphorylase: I6G21_06925; purine-nucleoside/S-methyl-5'-thioadenosine phosphorylase / adenosine deaminase: I6G21_07980.
6. Hypoxanthine => Xanthine. Reaction R01768 or R01769. No gene is listed for this step.
7. Xanthine => Urate. Reaction R02103 or R02107. No gene is listed for this step.

[Guanine ribonucleotide degradation, GMP => Urate (module M00959, partly present)]
1. GMP => Guanosine. GMP + H2O <=> Guanosine + Orthophosphate (R01227, EC 3.1.3.5). Catalysed by 5'-nucleotidase: I6G21_02735; 5'-nucleotidase: I6G21_07700.
2. Guanosine <=> Guanine. Guanosine + Orthophosphate <=> Guanine + alpha-D-Ribose 1-phosphate (R02147, EC 2.4.2.1). Catalysed by purine-nucleoside phosphorylase: I6G21_06925; purine-nucleoside/S-methyl-5'-thioadenosine phosphorylase / adenosine deaminase: I6G21_07980.
3. Guanine => Xanthine. Reaction R01676. No gene is listed for this step.
4. Xanthine => Urate. Reaction R02103 or R02107. No gene is listed for this step.

[Further reactions]
* Adenine <=> AMP. AMP + Diphosphate <=> Adenine + 5-Phospho-alpha-D-ribose 1-diphosphate (R00190, EC 2.4.2.7). Catalysed by adenine phosphoribosyltransferase: I6G21_07530.
* Hypoxanthine => IMP. IMP + Diphosphate <=> Hypoxanthine + 5-Phospho-alpha-D-ribose 1-diphosphate (R01132, EC 2.4.2.8). Catalysed by hypoxanthine phosphoribosyltransferase: hpt (I6G21_05525).
* GMP => IMP. IMP + Ammonia + NADP+ <=> GMP + NADPH + H+ (R01134, EC 1.7.1.7). Catalysed by GMP reductase: I6G21_00200.
* dGTP => Deoxyguanosine. dGTP + H2O <=> Deoxyguanosine + Triphosphate (R01856, EC 3.1.5.1). Catalysed by dGTPase: I6G21_07085.
* dGMP => Deoxyguanosine. dGMP + H2O <=> Deoxyguanosine + Orthophosphate (R01968, EC 3.1.3.5). Catalysed by 5'-nucleotidase: I6G21_02735; 5'-nucleotidase: I6G21_07700.
* Deoxyguanosine <=> Guanine. Deoxyguanosine + Orthophosphate <=> Guanine + 2-Deoxy-D-ribose 1-phosphate (R01969, EC 2.4.2.1). Catalysed by purine-nucleoside phosphorylase: I6G21_06925.
* Guanine => GMP. GMP + Diphosphate <=> Guanine + 5-Phospho-alpha-D-ribose 1-diphosphate (R01229, EC 2.4.2.8). Catalysed by hypoxanthine phosphoribosyltransferase: hpt.
* dGMP <=> dGDP. ATP + dGMP <=> ADP + dGDP (R02090, EC 2.7.4.8). Catalysed by guanylate kinase: gmk.
* Uracil => UMP. UMP + Diphosphate <=> Uracil + 5-Phospho-alpha-D-ribose 1-diphosphate (R00966, EC 2.4.2.9). Catalysed by uracil phosphoribosyltransferase: upp (I6G21_02665); pyrimidine operon attenuation protein / uracil phosphoribosyltransferase: pyrR (I6G21_08960).
* UMP => Uridine. UMP + H2O <=> Uridine + Orthophosphate (R00963, EC 3.1.3.5). Catalysed by 5'-nucleotidase: I6G21_02735; 5'-nucleotidase: I6G21_07700.
* Uridine => UMP. ATP + Uridine <=> ADP + UMP (R00964, EC 2.7.1.48). Catalysed by uridine kinase: udk (I6G21_02100).
* Uridine => UMP. GTP + Uridine <=> GDP + UMP (R00968, EC 2.7.1.48). Catalysed by uridine kinase: udk.
* CMP => Cytidine. CMP + H2O <=> Cytidine + Orthophosphate (R00511, EC 3.1.3.5). Catalysed by 5'-nucleotidase: I6G21_02735; 5'-nucleotidase: I6G21_07700.
* Cytidine => CMP. ATP + Cytidine <=> ADP + CMP (R00513, EC 2.7.1.48). Catalysed by uridine kinase: udk.
* CMP <=> CDP. ATP + CMP <=> ADP + CDP (R00512, EC 2.7.4.25). Catalysed by CMP/dCMP kinase: cmk (I6G21_07665).
* Cytidine => CMP. GTP + Cytidine <=> GDP + CMP (R00517, EC 2.7.1.48). Catalysed by uridine kinase: udk.
* Cytidine => Uridine. Cytidine + H2O <=> Uridine + Ammonia (R01878, EC 3.5.4.5). Catalysed by cytidine deaminase: I6G21_06440.
* dUMP => dUDP. ATP + dUMP <=> ADP + dUDP (R02098, EC 2.7.4.9). Catalysed by dTMP kinase: tmk.
* dUMP => Deoxyuridine. dUMP + H2O <=> Deoxyuridine + Orthophosphate (R02102, EC 3.1.3.5). Catalysed by 5'-nucleotidase: I6G21_02735; 5'-nucleotidase: I6G21_07700.
* Deoxyuridine => dUMP. ATP + Deoxyuridine <=> ADP + dUMP (R02099, EC 2.7.1.21). Catalysed by thymidine kinase: I6G21_06205.
* dCMP => Deoxycytidine. dCMP + H2O <=> Deoxycytidine + Orthophosphate (R01664, EC 3.1.3.5). Catalysed by 5'-nucleotidase: I6G21_02735; 5'-nucleotidase: I6G21_07700.
* dCMP <=> dCDP. ATP + dCMP <=> ADP + dCDP (R01665, EC 2.7.4.25). Catalysed by CMP/dCMP kinase: cmk.
* Deoxycytidine => Deoxyuridine. Deoxycytidine + H2O <=> Deoxyuridine + Ammonia (R02485, EC 3.5.4.5). Catalysed by cytidine deaminase: I6G21_06440.
* dCTP => dUTP. dCTP + H2O <=> dUTP + Ammonia (R02325, EC 3.5.4.13). Catalysed by dCTP deaminase: I6G21_02345.
* dTMP => Thymidine. dTMP + H2O <=> Thymidine + Orthophosphate (R01569, EC 3.1.3.5). Catalysed by 5'-nucleotidase: I6G21_02735; 5'-nucleotidase: I6G21_07700.
* Thymidine => dTMP. ATP + Thymidine <=> ADP + dTMP (R01567, EC 2.7.1.21). Catalysed by thymidine kinase: I6G21_06205.
* Thymidine <=> Thymine. Thymidine + Orthophosphate <=> Thymine + 2-Deoxy-D-ribose 1-phosphate (R01570, EC 2.4.2.4). Catalysed by thymidine phosphorylase: I6G21_06445.
* dTTP => dTMP. dTTP + H2O <=> dTMP + Diphosphate (R11323, EC 3.6.1.-). Catalysed by nucleoside triphosphate pyrophosphatase: maf (I6G21_06945).
* Adenosine <=> Adenine. Adenosine + Orthophosphate <=> Adenine + alpha-D-Ribose 1-phosphate (R01561, EC 2.4.2.1). Catalysed by purine-nucleoside phosphorylase: I6G21_06925; purine-nucleoside/S-methyl-5'-thioadenosine phosphorylase / adenosine deaminase: I6G21_07980.
* Xanthine => Xanthosine 5'-phosphate. Xanthosine 5'-phosphate + Diphosphate <=> Xanthine + 5-Phospho-alpha-D-ribose 1-diphosphate (R02142, EC 2.4.2.8). Catalysed by hypoxanthine phosphoribosyltransferase: hpt.
* Xanthosine 5'-phosphate => Xanthosine. Xanthosine 5'-phosphate + H2O <=> Xanthosine + Orthophosphate (R02719, EC 3.1.3.5). Catalysed by 5'-nucleotidase: I6G21_02735; 5'-nucleotidase: I6G21_07700.
* Xanthosine <=> Xanthine. Xanthosine + Orthophosphate <=> Xanthine + alpha-D-Ribose 1-phosphate (R02297, EC 2.4.2.1). Catalysed by purine-nucleoside phosphorylase: I6G21_06925.
* UTP => UMP. UTP + H2O <=> UMP + Diphosphate (R00662, EC 3.6.1.-). Catalysed by nucleoside triphosphate pyrophosphatase: maf.
* CTP => CMP. CTP + H2O <=> CMP + Diphosphate (R00515, EC 3.6.1.-). Catalysed by nucleoside triphosphate pyrophosphatase: maf.
* XTP => Xanthosine 5'-phosphate. XTP + H2O <=> Xanthosine 5'-phosphate + Diphosphate (R02720, EC 3.6.1.66). Catalysed by XTP/dITP diphosphohydrolase: rdgB (I6G21_10480).
* dIDP <=> dITP. ATP + dIDP <=> ADP + dITP (R03530, EC 2.7.4.6). Catalysed by nucleoside-diphosphate kinase: ndk.
* dITP => 2'-Deoxyinosine 5'-phosphate. dITP + H2O <=> 2'-Deoxyinosine 5'-phosphate + Diphosphate (R03531, EC 3.6.1.66). Catalysed by XTP/dITP diphosphohydrolase: rdgB.
* 2'-Deoxyinosine 5'-phosphate => Deoxyinosine. 2'-Deoxyinosine 5'-phosphate + H2O <=> Deoxyinosine + Orthophosphate (R12958, EC 3.1.3.5). Catalysed by 5'-nucleotidase: I6G21_02735; 5'-nucleotidase: I6G21_07700.
* Deoxyinosine <=> Hypoxanthine. Deoxyinosine + Orthophosphate <=> Hypoxanthine + 2-Deoxy-D-ribose 1-phosphate (R02748, EC 2.4.2.1). Catalysed by purine-nucleoside phosphorylase: I6G21_06925.
* IDP <=> ITP. ATP + IDP <=> ADP + ITP (R00722, EC 2.7.4.6). Catalysed by nucleoside-diphosphate kinase: ndk.
* dAMP <=> dADP. ATP + dAMP <=> ADP + dADP (R01547, EC 2.7.4.3). Catalysed by adenylate kinase: I6G21_01230.
* dAMP => Deoxyadenosine. dAMP + H2O <=> Deoxyadenosine + Orthophosphate (R02088, EC 3.1.3.5). Catalysed by 5'-nucleotidase: I6G21_02735; 5'-nucleotidase: I6G21_07700.
* Deoxyadenosine <=> Adenine. Deoxyadenosine + Orthophosphate <=> Adenine + 2-Deoxy-D-ribose 1-phosphate (R02557, EC 2.4.2.1). Catalysed by purine-nucleoside phosphorylase: I6G21_06925.

[Modules complete in this genome]
* Adenine ribonucleotide biosynthesis, IMP => ADP,ATP (M00049)
* Guanine ribonucleotide biosynthesis, IMP => GDP,GTP (M00050)
* Pyrimidine ribonucleotide biosynthesis, UMP => UDP/UTP,CDP/CTP (M00052)
* Deoxyribonucleotide biosynthesis, ADP/GDP/CDP/UDP => dATP/dGTP/dCTP/dUTP (M00053)
* Pyrimidine deoxyribonucleotide biosynthesis, UDP => dTTP (M00938)
